One subsystem of 39778.0 (lanl/friendlyNets), a genome-scale metabolic model of Veillonella dispar: 3 reactions and 2 genes.
The model file names no subsystems; reactions are grouped by the subsystem or pathway that their identifiers have in BiGG, VMH, KEGG or MetaCyc, so a group may be only a fragment of its pathway.

1. ATP:D-fructose-1-phosphate 6-phosphotransferase, EC 2.7.1.56
   ATP + D-fructose-1-phosphate => ADP + H+ + D-fructose-1,6-bisphosphate  (cytosol)
   Genes: VEG94239.1

2. D-Fructose 1-phosphate D-glyceraldehyde-3-phosphate-lyase, EC 4.1.2.13
   D-fructose-1-phosphate <=> D-Glyceraldehyde + Glycerone-phosphate  (cytosol)
   Genes: VEG93312.1

3. D-mannose-6-phosphate aldose-ketose-isomerase, EC 5.3.1.8
   D-mannose-6-phosphate => 6-O-phosphonato-beta-D-fructofuranose  (cytosol)

Genes: VEG94239.1, VEG93312.1

Subsystem: Fructose and mannose metabolism